Arginine and proline metabolism in Kineococcus radiotolerans SRS30216 = ATCC BAA-149
Subsystem of KBase model GCF_000017305.1, a genome-scale metabolic model of Kineococcus radiotolerans SRS30216 = ATCC BAA-149. It holds 21 reactions and 21 genes.
The model file names no subsystems; reactions are grouped by the subsystem or pathway that their identifiers have in BiGG, VMH, KEGG or MetaCyc, so a group may be only a fragment of its pathway.

- FAD + L-Proline <=> FADH2 + 1-Pyrroline-5-carboxylate in the cytosol. Proline dehydrogenase (EC 1.5.99.8), encoded by KRAD_RS11345.
- NADP + L-Proline <=> NADPH + 2 H+ + 1-Pyrroline-5-carboxylate in the cytosol. L-Proline:NADP+ 5-oxidoreductase (EC 1.5.1.2), encoded by KRAD_RS08075.
- NAD + L-Proline <=> NADH + 2 H+ + 1-Pyrroline-5-carboxylate in the cytosol. L-Proline:NAD+ 5-oxidoreductase (EC 1.5.1.2), encoded by KRAD_RS08075.
- 2-Oxoglutarate + N-Acetylornithine <=> L-Glutamate + 2-Acetamido-5-oxopentanoate in the cytosol. N2-Acetyl-L-ornithine:2-oxoglutarate aminotransferase (EC 2.6.1.11), encoded by KRAD_RS18200.
- ATP + L-Glutamate <=> ADP + L-Glutamyl 5-phosphate in the cytosol. ATP:L-glutamate 5-phosphotransferase (EC 2.7.2.11), encoded by KRAD_RS16695.
- NADPH + H+ + L-Glutamyl 5-phosphate => NADP + Phosphate + L-Glutamate5-semialdehyde in the cytosol. L-glutamate-5-semialdehyde:NADP+ 5-oxidoreductase (phosphorylating) (EC 1.2.1.41), encoded by KRAD_RS16705.
- L-Glutamate5-semialdehyde => H2O + H+ + 1-Pyrroline-5-carboxylate in the cytosol. L-glutamate 5-semialdehyde dehydratase (spontaneous), no gene assigned.
- H2O + NAD + L-Glutamate5-semialdehyde => NADH + L-Glutamate + 2 H+ in the cytosol. L-Glutamate 5-semialdehyde:NAD+ oxidoreductase (EC 1.2.1.88, 1.5.1.12), encoded by KRAD_RS11350.
- Acetyl-CoA + L-Glutamate => CoA + H+ + N-Acetyl-L-glutamate in the cytosol. Acetyl-CoA:L-glutamate N-acetyltransferase (EC 2.3.1.1), encoded by KRAD_RS18190.
- L-Glutamate + N-Acetylornithine <=> Ornithine + N-Acetyl-L-glutamate in the cytosol. N2-Acetyl-L-ornithine:L-glutamate N-acetyltransferase (EC 2.3.1.35), encoded by KRAD_RS18190.
- Ornithine + H+ => CO2 + Putrescine in the cytosol. L-ornithine carboxy-lyase (putrescine-forming) (EC 4.1.1.17), encoded by KRAD_RS10380.
- H2O + N-Acetylornithine <=> Acetate + Ornithine in the cytosol. N2-Acetyl-L-ornithine amidohydrolase (EC 3.5.1.14, 3.5.1.16), encoded by KRAD_RS00215.
- Ornithine + Carbamoylphosphate => Phosphate + H+ + Citrulline in the cytosol. Carbamoyl-phosphate:L-ornithine carbamoyltransferase (EC 2.1.3.3), encoded by KRAD_RS18205.
- ATP + N-Acetyl-L-glutamate <=> ADP + n-acetylglutamyl-phosphate in the cytosol. ATP:N-acetyl-L-glutamate 5-phosphotransferase (EC 2.7.2.8), encoded by KRAD_RS18195.
- NADPH + H+ + n-acetylglutamyl-phosphate => NADP + Phosphate + 2-Acetamido-5-oxopentanoate in the cytosol. N-acetyl-L-glutamate-5-semialdehyde:NADP+ 5-oxidoreductase (phosphrylating) (EC 1.2.1.38), encoded by KRAD_RS18185.
- H2O + 4-Guanidinobutanamide => NH3 + 4-Guanidinobutanoate in the cytosol. 4-Guanidinobutanamide amidohydrolase (EC 3.5.1.4), encoded by KRAD_RS03880 and KRAD_RS12495 and KRAD_RS00795 and KRAD_RS12775 and KRAD_RS00815.
- L-Arginine + H+ => CO2 + Agmatine in the cytosol. L-arginine carboxy-lyase (agmatine-forming) (EC 4.1.1.19), encoded by KRAD_RS10380.
- FAD + trans-4-Hydroxy-L-proline <=> FADH2 + 3-Hydroxy-L-1-pyrroline-5-carboxylate in the cytosol. trans-4-Hydroxy-L-proline:(acceptor) oxidoreductase (EC 1.5.-.-), encoded by KRAD_RS11345.
- H2O + NADP + 4-Aminobutanal => NADPH + 2 H+ + GABA in the cytosol. 4-Aminobutyraldehyde:NAD+ oxidoreductase (EC 1.2.1.3), encoded by KRAD_RS17635.
- H2O + NAD + 4-Aminobutanal => NADH + 2 H+ + GABA in the cytosol. 4-aminobutanal:NAD+ 1-oxidoreductase (EC 1.2.1.-, 1.2.1.19, 1.2.1.3), encoded by KRAD_RS17635 or KRAD_RS06910.
- H2O + 3 H+ + Allophanate => 2 CO2 + 2 NH3 in the cytosol. Urea-1-carboxylate amidohydrolase (EC 3.5.1.54), encoded by KRAD_RS06600 or KRAD_RS08450.

Genes: KRAD_RS16695, KRAD_RS18190, KRAD_RS10380, KRAD_RS11345, KRAD_RS18200, KRAD_RS03880, KRAD_RS12495, KRAD_RS00795, KRAD_RS12775, KRAD_RS00815, KRAD_RS18195, KRAD_RS08075, KRAD_RS00215, KRAD_RS17635, KRAD_RS06910, KRAD_RS16705, KRAD_RS18185, KRAD_RS11350, KRAD_RS06600, KRAD_RS08450, KRAD_RS18205